Pathway: Microbial metabolism in diverse environments - Pseudomonas paraeruginosa PA7 (part 1 of 3)
KEGG pathway pap01120
Organism: Pseudomonas paraeruginosa PA7 (Prokaryotes > Bacteria > other Gammaproteobacteria > Pseudomonas)
Derived from the reference map by orthology, which does not show that the pathway is active here.
Class: Pathway map

Benzoate degradation, benzoate => catechol / methylbenzoate => methylcatechol (module M00551, complete in this genome):
(1) Benzoate <=> (1R,6S)-1,6-Dihydroxycyclohexa-2,4-diene-1-carboxylate. Benzoate + NADH + H+ + Oxygen <=> (1R,6S)-1,6-Dihydroxycyclohexa-2,4-diene-1-carboxylate + NAD+ (R05621, EC 1.14.12.10). Catalysed by benzoate/toluate 1,2-dioxygenase subunit alpha: benA (PSPA7_2719); benzoate/toluate 1,2-dioxygenase subunit beta: benB (PSPA7_2720); benzoate/toluate 1,2-dioxygenase reductase component: xylZ (PSPA7_2721).
(2) (1R,6S)-1,6-Dihydroxycyclohexa-2,4-diene-1-carboxylate <=> Catechol. (1R,6S)-1,6-Dihydroxycyclohexa-2,4-diene-1-carboxylate + NAD+ <=> Catechol + NADH + CO2 + H+ (R00813, EC 1.3.1.25). Catalysed by dihydroxycyclohexadiene carboxylate dehydrogenase: xylL (PSPA7_2722).
(3) New starting compound: Toluate <=> cis-1,2-Dihydroxy-4-methylcyclohexa-3,5-diene-1-carboxylate. Toluate + Oxygen + NADH + H+ <=> cis-1,2-Dihydroxy-4-methylcyclohexa-3,5-diene-1-carboxylate + NAD+ (R05290, EC 1.14.12.-). Catalysed by benzoate/toluate 1,2-dioxygenase subunit alpha: benA; benzoate/toluate 1,2-dioxygenase subunit beta: benB; benzoate/toluate 1,2-dioxygenase reductase component: xylZ.
(4) cis-1,2-Dihydroxy-4-methylcyclohexa-3,5-diene-1-carboxylate <=> 4-Methylcatechol. cis-1,2-Dihydroxy-4-methylcyclohexa-3,5-diene-1-carboxylate + NAD+ <=> 4-Methylcatechol + CO2 + NADH + H+ (R05292, EC 1.3.1.67). Catalysed by dihydroxycyclohexadiene carboxylate dehydrogenase: xylL.
(5) New starting compound: o-Toluate <=> 1,2-Dihydroxy-6-methylcyclohexa-3,5-dienecarboxylate. o-Toluate + Oxygen + NADH + H+ <=> 1,2-Dihydroxy-6-methylcyclohexa-3,5-dienecarboxylate + NAD+ (R05428, EC 1.14.12.-). Catalysed by benzoate/toluate 1,2-dioxygenase subunit alpha: benA; benzoate/toluate 1,2-dioxygenase subunit beta: benB; benzoate/toluate 1,2-dioxygenase reductase component: xylZ.
(6) 1,2-Dihydroxy-6-methylcyclohexa-3,5-dienecarboxylate <=> 2,3-Dihydroxytoluene. 1,2-Dihydroxy-6-methylcyclohexa-3,5-dienecarboxylate + NAD+ <=> 2,3-Dihydroxytoluene + NADH + CO2 + H+ (R05314, EC 1.3.1.68). Catalysed by dihydroxycyclohexadiene carboxylate dehydrogenase: xylL.
(7) New starting compound: m-Methylbenzoate <=> 1,6-Dihydroxy-5-methylcyclohexa-2,4-dienecarboxylate. m-Methylbenzoate + NADH + Oxygen + H+ <=> 1,6-Dihydroxy-5-methylcyclohexa-2,4-dienecarboxylate + NAD+ (R05665, EC 1.14.12.-). Catalysed by benzoate/toluate 1,2-dioxygenase subunit alpha: benA; benzoate/toluate 1,2-dioxygenase subunit beta: benB; benzoate/toluate 1,2-dioxygenase reductase component: xylZ.
(8) 1,6-Dihydroxy-5-methylcyclohexa-2,4-dienecarboxylate <=> 2,3-Dihydroxytoluene. 1,6-Dihydroxy-5-methylcyclohexa-2,4-dienecarboxylate + NAD+ <=> 2,3-Dihydroxytoluene + CO2 + NADH + H+ (R05309, EC 1.3.1.-). Catalysed by dihydroxycyclohexadiene carboxylate dehydrogenase: xylL.

Methylcitrate cycle (module M00982, complete in this genome):
(1) Oxaloacetate + Propanoyl-CoA <=> 2-Methylcitrate. 2-Methylcitrate + CoA <=> Propanoyl-CoA + Oxaloacetate + H2O (R00931, EC 2.3.3.5). Catalysed by 2-methylcitrate synthase: prpC (PSPA7_4723).
(2) 2-Methylcitrate <=> 2-Methyl-trans-aconitate. 2-Methylcitrate <=> 2-Methyl-trans-aconitate + H2O (R11263, EC 4.2.1.117). Catalysed by 2-methylcitrate dehydratase (2-methyl-trans-aconitate forming): acnD (PSPA7_4724).
(3) 2-Methyl-trans-aconitate <=> (Z)-But-2-ene-1,2,3-tricarboxylate (R11264, EC 5.3.3.-). Catalysed by 2-methylaconitate isomerase: prpF (PSPA7_4725).
Alternative to steps 2-3: 2-Methylcitrate <=> (Z)-But-2-ene-1,2,3-tricarboxylate. 2-Methylcitrate <=> (Z)-But-2-ene-1,2,3-tricarboxylate + H2O (R04424, EC 4.2.1.79). Catalysed by 2-methylcitrate dehydratase: prpD (PSPA7_4727).
(4) (Z)-But-2-ene-1,2,3-tricarboxylate <=> (2S,3R)-3-Hydroxybutane-1,2,3-tricarboxylate. (2S,3R)-3-Hydroxybutane-1,2,3-tricarboxylate <=> (Z)-But-2-ene-1,2,3-tricarboxylate + H2O (R04425, EC 4.2.1.99). Catalysed by aconitate hydratase 2 / 2-methylisocitrate dehydratase: acnB (PSPA7_3517); aconitate hydratase A / 2-methylisocitrate dehydratase: acnA (PSPA7_3768).
(5) (2S,3R)-3-Hydroxybutane-1,2,3-tricarboxylate <=> Succinate. (2S,3R)-3-Hydroxybutane-1,2,3-tricarboxylate <=> Pyruvate + Succinate (R00409, EC 4.1.3.30). Catalysed by isocitrate/methylisocitrate lyase: PSPA7_2573; methylisocitrate lyase: prpB (PSPA7_4722).
(6) Succinate <=> Fumarate. Quinone + Succinate <=> Hydroquinone + Fumarate (R02164, EC 1.3.5.1). Catalysed by succinate dehydrogenase flavoprotein subunit: sdhA (PSPA7_3691); succinate dehydrogenase iron-sulfur subunit: sdhB (PSPA7_3690); succinate dehydrogenase cytochrome b subunit: sdhC (PSPA7_3693); succinate dehydrogenase membrane anchor subunit: sdhD (PSPA7_3692).
(7) Fumarate <=> (S)-Malate. (S)-Malate <=> Fumarate + H2O (R01082, EC 4.2.1.2). Catalysed by fumarate hydratase, class I: PSPA7_4902; fumarate hydratase, class II: fumC (PSPA7_4665), fumC1 (PSPA7_5084).
(8) (S)-Malate <=> Oxaloacetate. (S)-Malate + Quinone <=> Oxaloacetate + Hydroquinone (R00361, EC 1.1.5.4). Catalysed by malate dehydrogenase (quinone): mqo2 (PSPA7_1675), mqo1 (PSPA7_5289).

Pentose phosphate pathway, non-oxidative phase, fructose-6P => ribose-5P (module M00007, complete in this genome):
(1) D-Fructose 6-phosphate + D-Glyceraldehyde 3-phosphate <=> D-Erythrose 4-phosphate + D-Xylulose 5-phosphate (R01067, EC 2.2.1.1). Catalysed by transketolase: tkt (PSPA7_0651).
(2) D-Erythrose 4-phosphate + D-Fructose 6-phosphate <=> Sedoheptulose 7-phosphate + D-Glyceraldehyde 3-phosphate. Sedoheptulose 7-phosphate + D-Glyceraldehyde 3-phosphate <=> D-Erythrose 4-phosphate + D-Fructose 6-phosphate (R08575, EC 2.2.1.2). Catalysed by transaldolase: tal (PSPA7_2361).
(3) Sedoheptulose 7-phosphate + D-Glyceraldehyde 3-phosphate <=> D-Ribose 5-phosphate + D-Xylulose 5-phosphate (R01641, EC 2.2.1.1). Catalysed by transketolase: tkt.
(4) D-Xylulose 5-phosphate <=> D-Ribulose 5-phosphate. D-Ribulose 5-phosphate <=> D-Xylulose 5-phosphate (R01529, EC 5.1.3.1). Catalysed by ribulose-phosphate 3-epimerase: rpe (PSPA7_0751).
(5) D-Ribulose 5-phosphate <=> D-Ribose 5-phosphate. D-Ribose 5-phosphate <=> D-Ribulose 5-phosphate (R01056, EC 5.3.1.6). Catalysed by ribose 5-phosphate isomerase A: rpiA (PSPA7_0422).

Denitrification, nitrate => nitrogen (module M00529, complete in this genome):
(1) Nitrate <=> Nitrite. Nitrite + Acceptor + H2O <=> Nitrate + Reduced acceptor (R00798, EC 1.7.99.-). Catalysed by nitrate reductase / nitrite oxidoreductase, alpha subunit: PSPA7_1234; nitrate reductase / nitrite oxidoreductase, beta subunit: narH (PSPA7_1235); assimilatory nitrate reductase catalytic subunit: PSPA7_3527; nitrate reductase gamma subunit: narI (PSPA7_1237); nitrate reductase (cytochrome): napA (PSPA7_4205); nitrate reductase (cytochrome), electron transfer subunit: napB (PSPA7_4206).
Alternative to step 1: Nitrate => Nitrite. 2 Ferrocytochrome + Nitrate <=> 2 Ferricytochrome + Nitrite + H2O (R03071, EC 1.9.6.1). Catalysed by nitrate reductase (cytochrome): napA.
(2) Nitrite <=> Nitric oxide. Nitric oxide + H2O + Ferricytochrome c <=> Nitrite + Ferrocytochrome c + H+ (R00783, EC 1.7.2.1). Catalysed by nitrite reductase (NO-forming) / hydroxylamine reductase: nirS (PSPA7_0620), PSPA7_3029. Alternatively: Nitric oxide + H2O + Oxidized azurin <=> Nitrite + Reduced azurin + H+ (R00785, EC 1.7.2.1). Catalysed by nitrite reductase (NO-forming) / hydroxylamine reductase: nirS, PSPA7_3029.
(3) Nitric oxide <=> Nitrous oxide. 2 Nitric oxide + 2 Ferrocytochrome c + 2 H+ <=> Nitrous oxide + 2 Ferricytochrome c + H2O (R00294, EC 1.7.2.5). Catalysed by nitric oxide reductase subunit C: norC (PSPA7_0624); nitric oxide reductase subunit B: norB (PSPA7_0625).
(4) Nitrous oxide <=> Nitrogen. Nitrogen + 2 Ferricytochrome c + H2O <=> Nitrous oxide + 2 Ferrocytochrome c + 2 H+ (R02804, EC 1.7.2.4). Catalysed by nitrous-oxide reductase: nosZ (PSPA7_1738).

Homoprotocatechuate degradation, homoprotocatechuate => 2-oxohept-3-enedioate (module M00533, complete in this genome):
(1) 3,4-Dihydroxyphenylacetate <=> 2-Hydroxy-5-carboxymethylmuconate semialdehyde. 3,4-Dihydroxyphenylacetate + Oxygen <=> 2-Hydroxy-5-carboxymethylmuconate semialdehyde (R03303, EC 1.13.11.15). Catalysed by 3,4-dihydroxyphenylacetate 2,3-dioxygenase: hpaD (PSPA7_0968).
(2) 2-Hydroxy-5-carboxymethylmuconate semialdehyde <=> 5-Carboxymethyl-2-hydroxymuconate. 2-Hydroxy-5-carboxymethylmuconate semialdehyde + NAD+ + H2O <=> 5-Carboxymethyl-2-hydroxymuconate + NADH + H+ (R04418, EC 1.2.1.60). Catalysed by 5-carboxymethyl-2-hydroxymuconic-semialdehyde dehydrogenase: hpaE (PSPA7_0969).
(3) 5-Carboxymethyl-2-hydroxymuconate <=> 5-Carboxy-2-oxohept-3-enedioate (R04379, EC 5.3.3.10). Catalysed by 5-carboxymethyl-2-hydroxymuconate isomerase: hpcD (PSPA7_0967), PSPA7_3330.
(4) 5-Carboxy-2-oxohept-3-enedioate <=> 2-Hydroxyhepta-2,4-dienedioate. 5-Carboxy-2-oxohept-3-enedioate <=> 2-Hydroxyhepta-2,4-dienedioate + CO2 (R04380, EC 4.1.1.68). Catalysed by 5-oxopent-3-ene-1,2,5-tricarboxylate decarboxylase / 2-hydroxyhepta-2,4-diene-1,7-dioate isomerase: PSPA7_0970, PSPA7_0971.
(5) 2-Hydroxyhepta-2,4-dienedioate <=> 2-Oxohept-3-enedioate. 2-Oxohept-3-enedioate <=> 2-Hydroxyhepta-2,4-dienedioate (R04134, EC 5.3.3.-). Catalysed by 5-oxopent-3-ene-1,2,5-tricarboxylate decarboxylase / 2-hydroxyhepta-2,4-diene-1,7-dioate isomerase: PSPA7_0970, PSPA7_0971.

Entner-Doudoroff pathway, glucose-6P => glyceraldehyde-3P + pyruvate (module M00008, complete in this genome):
(1) beta-D-Glucose 6-phosphate <=> D-Glucono-1,5-lactone 6-phosphate. beta-D-Glucose 6-phosphate + NADP+ <=> D-Glucono-1,5-lactone 6-phosphate + NADPH + H+ (R02736, EC 1.1.1.363, 1.1.1.49). Catalysed by glucose-6-phosphate 1-dehydrogenase: zwf2 (PSPA7_1947), zwf1 (PSPA7_6228).
(2) D-Glucono-1,5-lactone 6-phosphate <=> 6-Phospho-D-gluconate. D-Glucono-1,5-lactone 6-phosphate + H2O <=> 6-Phospho-D-gluconate (R02035, EC 3.1.1.31). Catalysed by 6-phosphogluconolactonase: PSPA7_1948; 6-phosphogluconolactonase: PSPA7_0894.
(3) 6-Phospho-D-gluconate <=> 2-Dehydro-3-deoxy-6-phospho-D-gluconate. 6-Phospho-D-gluconate <=> 2-Dehydro-3-deoxy-6-phospho-D-gluconate + H2O (R02036, EC 4.2.1.12). Catalysed by phosphogluconate dehydratase: edd (PSPA7_1934).
(4) 2-Dehydro-3-deoxy-6-phospho-D-gluconate <=> D-Glyceraldehyde 3-phosphate + Pyruvate (R05605, EC 4.1.2.14). Catalysed by 2-dehydro-3-deoxyphosphogluconate aldolase / (4S)-4-hydroxy-2-oxoglutarate aldolase: PSPA7_1949, PSPA7_2001.

Assimilatory sulfate reduction, sulfate => H2S (module M00176, complete in this genome):
(1) Sulfate <=> Adenylyl sulfate. ATP + Sulfate <=> Diphosphate + Adenylyl sulfate (R00529, EC 2.7.7.4). Catalysed by bifunctional enzyme CysN/CysC: cysN (PSPA7_5014); sulfate adenylyltransferase subunit 2: cysD (PSPA7_5015).
(2) Adenylyl sulfate <=> 3'-Phosphoadenylyl sulfate. ATP + Adenylyl sulfate <=> ADP + 3'-Phosphoadenylyl sulfate (R00509, EC 2.7.1.25). Catalysed by bifunctional enzyme CysN/CysC: cysN.
(3) 3'-Phosphoadenylyl sulfate <=> Sulfite. Thioredoxin + 3'-Phosphoadenylyl sulfate <=> Thioredoxin disulfide + Sulfite + Adenosine 3',5'-bisphosphate (R02021, EC 1.8.4.8). Catalysed by phosphoadenosine phosphosulfate reductase: cysH (PSPA7_3551).
(4) Sulfite <=> Hydrogen sulfide. Hydrogen sulfide + 3 NADP+ + 3 H2O <=> Sulfite + 3 NADPH + 3 H+ (R00858, EC 1.8.1.2). Catalysed by sulfite reductase (NADPH) flavoprotein alpha-component: PSPA7_5127; sulfite reductase (NADPH) hemoprotein beta-component: PSPA7_0962, cysI (PSPA7_3457).

Catechol ortho-cleavage, catechol => 3-oxoadipate (module M00568, complete in this genome):
(1) Catechol <=> cis,cis-Muconate. Catechol + Oxygen <=> cis,cis-Muconate (R00817, EC 1.13.11.1). Catalysed by catechol 1,2-dioxygenase: catA (PSPA7_2732).
(2) cis,cis-Muconate <=> (S)-5-Oxo-2,5-dihydrofuran-2-acetate (R06989, EC 5.5.1.1). Catalysed by muconate cycloisomerase: catB (PSPA7_2730).
(3) (S)-5-Oxo-2,5-dihydrofuran-2-acetate <=> 2-Oxo-2,3-dihydrofuran-5-acetate (R06990, EC 5.3.3.4). Catalysed by muconolactone D-isomerase: catC (PSPA7_2731).
(4) 2-Oxo-2,3-dihydrofuran-5-acetate <=> 3-Oxoadipate. 2-Oxo-2,3-dihydrofuran-5-acetate + H2O <=> 3-Oxoadipate (R02991, EC 3.1.1.24). Catalysed by 3-oxoadipate enol-lactonase: pcaD (PSPA7_0317), PSPA7_1900.

Ectoine degradation, ectoine => aspartate (module M00919, complete in this genome):
(1) Ectoine <=> N(alpha)-Acetyl-L-2,4-diaminobutyrate. Ectoine + H2O <=> N(alpha)-Acetyl-L-2,4-diaminobutyrate (R09800, EC 3.5.4.44). Catalysed by ectoine hydrolase: eutD (PSPA7_4378).
(2) N(alpha)-Acetyl-L-2,4-diaminobutyrate <=> L-2,4-Diaminobutanoate. N(alpha)-Acetyl-L-2,4-diaminobutyrate + H2O <=> L-2,4-Diaminobutanoate + Acetate (R09801, EC 3.5.1.125). Catalysed by N2-acetyl-L-2,4-diaminobutanoate deacetylase: eutE (PSPA7_4379).
(3) L-2,4-Diaminobutanoate <=> L-Aspartate 4-semialdehyde. L-Glutamate + L-Aspartate 4-semialdehyde <=> 2-Oxoglutarate + L-2,4-Diaminobutanoate (R06977, EC 2.6.1.76). Catalysed by diaminobutyrate-2-oxoglutarate transaminase: PSPA7_2846; L-2,4-diaminobutyrate transaminase: PSPA7_4382.
(4) L-Aspartate 4-semialdehyde <=> L-Aspartate. L-Aspartate 4-semialdehyde + NAD+ + H2O <=> L-Aspartate + NADH + H+ (R09805, EC 1.2.1.-). Catalysed by aspartate-semialdehyde dehydrogenase: PSPA7_4381.

Assimilatory nitrate reduction, nitrate => ammonia (module M00531, complete in this genome):
(1) Nitrate <=> Nitrite. Reaction R00798 (PSPA7_1234, narH, PSPA7_3527, narI, napA, napB), as in step 1 of module M00529.
(2) Nitrite <=> Ammonia. Ammonia + 3 NAD+ + 2 H2O <=> Nitrite + 3 NADH + 3 H+ (R00787, EC 1.7.1.4). Catalysed by nitrite reductase [NAD(P)H] small subunit: nirD (PSPA7_3526); nitrite reductase [NAD(P)H] large subunit: nirB (PSPA7_3525). Alternatively: Ammonia + 3 NADP+ + 2 H2O <=> Nitrite + 3 NADPH + 3 H+ (R00789, EC 1.7.1.4). Catalysed by nitrite reductase [NAD(P)H] small subunit: nirD; nitrite reductase [NAD(P)H] large subunit: nirB.

Anthranilate degradation, anthranilate => catechol (module M00637, complete in this genome):
(1) Anthranilate <=> Catechol. Anthranilate + Oxygen + NADH + H+ <=> Catechol + Ammonia + CO2 + NAD+ (R00823, EC 1.14.12.1). Catalysed by anthranilate 1,2-dioxygenase (deaminating, decarboxylating) large subunit: antA (PSPA7_2725); anthranilate 1,2-dioxygenase (deaminating, decarboxylating) small subunit: antB (PSPA7_2724); anthranilate 1,2-dioxygenase reductase component: antC (PSPA7_2723). Alternatively: Anthranilate + Oxygen + NADPH + H+ <=> Catechol + Ammonia + CO2 + NADP+ (R00825, EC 1.14.12.1). Catalysed by anthranilate 1,2-dioxygenase (deaminating, decarboxylating) large subunit: antA; anthranilate 1,2-dioxygenase (deaminating, decarboxylating) small subunit: antB; anthranilate 1,2-dioxygenase reductase component: antC.

Phosphate acetyltransferase-acetate kinase pathway, acetyl-CoA => acetate (module M00579, complete in this genome):
(1) Acetyl-CoA <=> Acetyl phosphate. Acetyl-CoA + Orthophosphate <=> CoA + Acetyl phosphate (R00230, EC 2.3.1.8). Catalysed by phosphate acetyltransferase: PSPA7_4685.
(2) Acetyl phosphate <=> Acetate. ATP + Acetate <=> ADP + Acetyl phosphate (R00315, EC 2.7.2.1). Catalysed by acetate kinase: ackA (PSPA7_4684).

Reductive pentose phosphate cycle (Calvin cycle) (module M00165, partly present):
(1) CO2 + D-Ribulose 1,5-bisphosphate <=> 3-Phospho-D-glycerate. Reaction R00024. No gene is listed for this step.
(2) 3-Phospho-D-glycerate <=> 3-Phospho-D-glyceroyl phosphate. ATP + 3-Phospho-D-glycerate <=> ADP + 3-Phospho-D-glyceroyl phosphate (R01512, EC 2.7.2.3). Catalysed by phosphoglycerate kinase: pgk (PSPA7_0655).
(3) 3-Phospho-D-glyceroyl phosphate <=> D-Glyceraldehyde 3-phosphate. D-Glyceraldehyde 3-phosphate + Orthophosphate + NAD+ <=> 3-Phospho-D-glyceroyl phosphate + NADH + H+ (R01061, EC 1.2.1.12). Catalysed by glyceraldehyde 3-phosphate dehydrogenase (phosphorylating): gap (PSPA7_1932), PSPA7_2158.
(4) D-Glyceraldehyde 3-phosphate <=> Glycerone phosphate (R01015, EC 5.3.1.1). Catalysed by triosephosphate isomerase (TIM): tpiA (PSPA7_5468).
(5) D-Glyceraldehyde 3-phosphate + Glycerone phosphate <=> D-Fructose 1,6-bisphosphate. D-Fructose 1,6-bisphosphate <=> Glycerone phosphate + D-Glyceraldehyde 3-phosphate (R01068, EC 4.1.2.13). Catalysed by fructose-bisphosphate aldolase, class II: fba (PSPA7_0658).
(6) D-Fructose 1,6-bisphosphate <=> D-Fructose 6-phosphate. D-Fructose 1,6-bisphosphate + H2O <=> D-Fructose 6-phosphate + Orthophosphate (R00762, EC 3.1.3.11). Catalysed by fructose-1,6-bisphosphatase I: fbp (PSPA7_5843).
(7) D-Fructose 6-phosphate + D-Glyceraldehyde 3-phosphate <=> D-Erythrose 4-phosphate + D-Xylulose 5-phosphate. Reaction R01067 (tkt), as in step 1 of module M00007.
(8) D-Erythrose 4-phosphate + Glycerone phosphate <=> Sedoheptulose 1,7-bisphosphate. Sedoheptulose 1,7-bisphosphate <=> Glycerone phosphate + D-Erythrose 4-phosphate (R01829, EC 4.1.2.13). Catalysed by fructose-bisphosphate aldolase, class II: fba.
(9) From the product of step 7: D-Erythrose 4-phosphate + D-Fructose 6-phosphate <=> Sedoheptulose 7-phosphate + D-Glyceraldehyde 3-phosphate. Reaction R08575 (tal), as in step 2 of module M00007.
(10) From the product of step 8: Sedoheptulose 1,7-bisphosphate <=> Sedoheptulose 7-phosphate. Reaction R01845. No gene is listed for this step.
(11) Sedoheptulose 7-phosphate + D-Glyceraldehyde 3-phosphate <=> D-Ribose 5-phosphate + D-Xylulose 5-phosphate. Reaction R01641 (tkt), as in step 3 of module M00007.
(12) D-Ribose 5-phosphate <=> D-Ribulose 5-phosphate. Reaction R01056 (rpiA), as in step 5 of module M00007.
(13) From the product of step 11: D-Xylulose 5-phosphate <=> D-Ribulose 5-phosphate. Reaction R01529 (rpe), as in step 4 of module M00007.
(14) D-Ribulose 5-phosphate <=> D-Ribulose 1,5-bisphosphate. Reaction R01523. No gene is listed for this step.

Pentose phosphate pathway (Pentose phosphate cycle) (module M00004, partly present):
(1) beta-D-Glucose 6-phosphate <=> D-Glucono-1,5-lactone 6-phosphate. Reaction R02736 (zwf2, zwf1), as in step 1 of module M00008. Alternatively: beta-D-Glucose 6-phosphate + NAD+ <=> D-Glucono-1,5-lactone 6-phosphate + NADH + H+ (R10907, EC 1.1.1.363). Catalysed by glucose-6-phosphate 1-dehydrogenase: zwf2, zwf1.
(2) D-Glucono-1,5-lactone 6-phosphate <=> 6-Phospho-D-gluconate. Reaction R02035 (PSPA7_1948, PSPA7_0894), as in step 2 of module M00008.
(3) 6-Phospho-D-gluconate <=> D-Ribulose 5-phosphate. Reaction R01528 or R10221. No gene is listed for this step.
(4) D-Ribulose 5-phosphate <=> D-Xylulose 5-phosphate. Reaction R01529 (rpe), as in step 4 of module M00007.
(5) From the product of step 3: D-Ribulose 5-phosphate <=> D-Ribose 5-phosphate. Reaction R01056 (rpiA), as in step 5 of module M00007.
(6) D-Ribose 5-phosphate + D-Xylulose 5-phosphate <=> Sedoheptulose 7-phosphate + D-Glyceraldehyde 3-phosphate. Reaction R01641 (tkt), as in step 3 of module M00007.
(7) Sedoheptulose 7-phosphate + D-Glyceraldehyde 3-phosphate <=> D-Erythrose 4-phosphate + D-Fructose 6-phosphate. Reaction R08575 (tal), as in step 2 of module M00007.
(8) D-Erythrose 4-phosphate + D-Xylulose 5-phosphate <=> D-Fructose 6-phosphate + D-Glyceraldehyde 3-phosphate. Reaction R01067 (tkt), as in step 1 of module M00007.
(9) D-Fructose 6-phosphate <=> alpha-D-Glucose 6-phosphate. alpha-D-Glucose 6-phosphate <=> D-Fructose 6-phosphate (R13199, EC 5.3.1.9). Catalysed by glucose-6-phosphate isomerase: pgi (PSPA7_5449).
(10) alpha-D-Glucose 6-phosphate <=> beta-D-Glucose 6-phosphate (R02739, EC 5.1.3.15, 5.3.1.9). Catalysed by glucose-6-phosphate 1-epimerase: PSPA7_6210; glucose-6-phosphate isomerase: pgi.

Reductive citrate cycle (Arnon-Buchanan cycle) (module M00173, partly present):
(1) Acetyl-CoA <=> Pyruvate. Reaction R01196 or R10866. No gene is listed for this step.
(2) Pyruvate <=> Phosphoenolpyruvate. ATP + Pyruvate + H2O <=> AMP + Phosphoenolpyruvate + Orthophosphate (R00199, EC 2.7.9.2). Catalysed by pyruvate, water dikinase: ppsA (PSPA7_3536).
(3) Phosphoenolpyruvate <=> Oxaloacetate. Orthophosphate + Oxaloacetate <=> H2O + Phosphoenolpyruvate + CO2 (R00345, EC 4.1.1.31). Catalysed by phosphoenolpyruvate carboxylase: ppc (PSPA7_1451).
Alternative to steps 2-3: Pyruvate <=> Oxaloacetate. ATP + Pyruvate + HCO3- <=> ADP + Orthophosphate + Oxaloacetate (R00344, EC 6.4.1.1). Catalysed by pyruvate carboxylase subunit A: accC1 (PSPA7_6224); pyruvate carboxylase subunit B: oadA (PSPA7_6223).
(4) Oxaloacetate <=> (S)-Malate. Reaction R00342. No gene is listed for this step.
(5) (S)-Malate <=> Fumarate. Reaction R01082 (PSPA7_4902, fumC, fumC1), as in step 7 of module M00982.
(6) Fumarate <=> Succinate. Reaction R02164 (sdhA, sdhB, sdhC, sdhD), as in step 6 of module M00982.
(7) Succinate <=> Succinyl-CoA. ATP + Succinate + CoA <=> ADP + Orthophosphate + Succinyl-CoA (R00405, EC 6.2.1.5). Catalysed by succinyl-CoA synthetase alpha subunit: sucD (PSPA7_3685); succinyl-CoA synthetase beta subunit: sucC (PSPA7_3686).
(8) Succinyl-CoA <=> 2-Oxoglutarate. Reaction R01197. No gene is listed for this step.
(9) 2-Oxoglutarate <=> Isocitrate. Isocitrate + NADP+ <=> 2-Oxoglutarate + CO2 + NADPH + H+ (R00267, EC 1.1.1.42). Catalysed by isocitrate dehydrogenase: PSPA7_2583, icd (PSPA7_2584).
(10) Isocitrate <=> cis-Aconitate. Isocitrate <=> cis-Aconitate + H2O (R01900, EC 4.2.1.3). Catalysed by aconitate hydratase: acnA; aconitate hydratase 2 / 2-methylisocitrate dehydratase: acnB.
(11) cis-Aconitate <=> Citrate. Citrate <=> cis-Aconitate + H2O (R01325, EC 4.2.1.3). Catalysed by aconitate hydratase: acnA; aconitate hydratase 2 / 2-methylisocitrate dehydratase: acnB.
(12) Citrate <=> (3S)-Citryl-CoA. Reaction R01322. No gene is listed for this step.
(13) (3S)-Citryl-CoA <=> Oxaloacetate + Acetyl-CoA. Reaction R00354. No gene is listed for this step.

Lysine degradation, bacteria, L-lysine => glutarate => succinate/acetyl-CoA (module M00957, partly present):
(1) L-Lysine <=> 5-Aminopentanamide. L-Lysine + Oxygen <=> 5-Aminopentanamide + CO2 + H2O (R00449, EC 1.13.12.2). Catalysed by lysine 2-monooxygenase: PSPA7_3191.
(2) 5-Aminopentanamide <=> 5-Aminopentanoate. Reaction R02273. No gene is listed for this step.
(3) 5-Aminopentanoate <=> 5-Oxopentanoate. 5-Aminopentanoate + 2-Oxoglutarate <=> 5-Oxopentanoate + L-Glutamate (R02274, EC 2.6.1.48). Catalysed by 5-aminovalerate/4-aminobutyrate aminotransferase: gabT (PSPA7_0344).
(4) 5-Oxopentanoate <=> Glutarate. 5-Oxopentanoate + NAD+ + H2O <=> Glutarate + NADH + H+ (R02401, EC 1.2.1.20). Catalysed by succinate-semialdehyde dehydrogenase / glutarate-semialdehyde dehydrogenase: gabD (PSPA7_0343).
(5) Glutarate + 2-Oxoglutarate <=> (S)-2-Hydroxyglutarate + Succinate. Reaction R12216. No gene is listed for this step.
(6) (S)-2-Hydroxyglutarate <=> 2-Oxoglutarate. Reaction R12217. No gene is listed for this step.
(7) From the product of step 4: Glutarate <=> Glutaryl-CoA. Glutarate + Succinyl-CoA <=> Glutaryl-CoA + Succinate (R13035, EC 2.8.3.-). Catalysed by glutaryl-CoA transferase: PSPA7_0548.
(8) Glutaryl-CoA <=> Crotonoyl-CoA. Glutaryl-CoA + Electron-transferring flavoprotein <=> Crotonoyl-CoA + Reduced electron-transferring flavoprotein + CO2 (R02488, EC 1.3.8.6). Catalysed by glutaryl-CoA dehydrogenase: gcdH (PSPA7_0549).
(9) Crotonoyl-CoA <=> (S)-3-Hydroxybutanoyl-CoA. (S)-3-Hydroxybutanoyl-CoA <=> Crotonoyl-CoA + H2O (R03026, EC 4.2.1.17). Catalysed by enoyl-CoA hydratase: PSPA7_1551, PSPA7_3644; 3-hydroxyacyl-CoA dehydrogenase / enoyl-CoA hydratase / 3-hydroxybutyryl-CoA epimerase: PSPA7_3568; 3-hydroxyacyl-CoA dehydrogenase / enoyl-CoA hydratase / 3-hydroxybutyryl-CoA epimerase / enoyl-CoA isomerase: fadB (PSPA7_2145).
(10) (S)-3-Hydroxybutanoyl-CoA <=> Acetoacetyl-CoA. (S)-3-Hydroxybutanoyl-CoA + NAD+ <=> Acetoacetyl-CoA + NADH + H+ (R01975, EC 1.1.1.35). Catalysed by 3-hydroxyacyl-CoA dehydrogenase / enoyl-CoA hydratase / 3-hydroxybutyryl-CoA epimerase: PSPA7_3568; 3-hydroxyacyl-CoA dehydrogenase / enoyl-CoA hydratase / 3-hydroxybutyryl-CoA epimerase / enoyl-CoA isomerase: fadB.
(11) Acetoacetyl-CoA <=> Acetyl-CoA. 2 Acetyl-CoA <=> CoA + Acetoacetyl-CoA (R00238, EC 2.3.1.16, 2.3.1.9). Catalysed by acetyl-CoA C-acetyltransferase: PSPA7_1182, PSPA7_2683, atoB (PSPA7_3293), PSPA7_3569, PSPA7_5507; acetyl-CoA acyltransferase: PSPA7_1673, fadA (PSPA7_2146).

Formaldehyde assimilation, serine pathway (module M00346, partly present):
(1) Glycine <=> L-Serine. 5,10-Methylenetetrahydrofolate + Glycine + H2O <=> Tetrahydrofolate + L-Serine (R00945, EC 2.1.2.1). Catalysed by glycine hydroxymethyltransferase: glyA2 (PSPA7_2807), glyA3 (PSPA7_5243), glyA1 (PSPA7_6203).
(2) L-Serine <=> Hydroxypyruvate. Reaction R00588. No gene is listed for this step.
(3) Hydroxypyruvate <=> D-Glycerate. D-Glycerate + NAD+ <=> Hydroxypyruvate + NADH + H+ (R01388, EC 1.1.1.29, 1.1.1.81). Catalysed by glycerate dehydrogenase: hprA (PSPA7_5272); glyoxylate/hydroxypyruvate/2-ketogluconate reductase: PSPA7_1209.
(4) D-Glycerate <=> 2-Phospho-D-glycerate. D-Glycerate + ATP <=> 2-Phospho-D-glycerate + ADP (R08572, EC 2.7.1.165). Catalysed by glycerate 2-kinase: PSPA7_4326; glycerate 2-kinase: PSPA7_3833.
(5) 2-Phospho-D-glycerate <=> Phosphoenolpyruvate. 2-Phospho-D-glycerate <=> Phosphoenolpyruvate + H2O (R00658, EC 4.2.1.11). Catalysed by enolase 1/2/3: eno (PSPA7_1504).
(6) Phosphoenolpyruvate <=> Oxaloacetate. Reaction R00345 (ppc), as in step 3 of module M00173.
(7) Oxaloacetate <=> (S)-Malate. Reaction R00342. No gene is listed for this step.
(8) (S)-Malate <=> L-Malyl-CoA. Reaction R01256. No gene is listed for this step.
(9) L-Malyl-CoA <=> Glyoxylate. Reaction R00473. No gene is listed for this step.
(10) Glyoxylate <=> Glycine. Reaction R00588. No gene is listed for this step.

Ectoine biosynthesis, aspartate => ectoine (module M00033, partly present):
(1) L-Aspartate <=> 4-Phospho-L-aspartate. ATP + L-Aspartate <=> ADP + 4-Phospho-L-aspartate (R00480, EC 2.7.2.4). Catalysed by aspartate kinase: PSPA7_4611.
(2) 4-Phospho-L-aspartate <=> L-Aspartate 4-semialdehyde. L-Aspartate 4-semialdehyde + Orthophosphate + NADP+ <=> 4-Phospho-L-aspartate + NADPH + H+ (R02291, EC 1.2.1.11). Catalysed by aspartate-semialdehyde dehydrogenase: asd (PSPA7_2016).
(3) L-Aspartate 4-semialdehyde <=> L-2,4-Diaminobutanoate. Reaction R06977 (PSPA7_2846, PSPA7_4382), as in step 3 of module M00919.
(4) L-2,4-Diaminobutanoate <=> N(gamma)-Acetyldiaminobutyrate. Reaction R06978. No gene is listed for this step.
(5) N(gamma)-Acetyldiaminobutyrate <=> Ectoine. Reaction R06979. No gene is listed for this step.

Dimethylsulfoniopropionate (DMSP) degradation, demethylation pathway, DMSP => methanethiol (module M00990, partly present):
(1) S,S-Dimethyl-beta-propiothetin <=> 3-(Methylthio)propanoate. Reaction R10333. No gene is listed for this step.
(2) 3-(Methylthio)propanoate <=> 3-(Methylthio)propanoyl-CoA. ATP + 3-(Methylthio)propanoate + CoA <=> AMP + Diphosphate + 3-(Methylthio)propanoyl-CoA (R10820, EC 6.2.1.44). Catalysed by 3-(methylthio)propionyl---CoA ligase: PSPA7_0900.
